Latilactobacillus_curvatus_ELA214002_testmultiplegenomes (TheMEMOLab/SalmonMicrobialGenomeAtlas_SMGA): Cysteine and methionine metabolism
Organism: Latilactobacillus curvatus
6 reactions and 7 genes.
The model file names no subsystems; reactions are grouped by the subsystem or pathway that their identifiers have in BiGG, VMH, KEGG or MetaCyc, so a group may be only a fragment of its pathway.

reaction | equation | compartment | EC | gene rule | PMID
ATP L methionine S adenosyltransferase | ATP + H2O + L-Methionine => Phosphate + H+ + Diphosphate + S-Adenosyl-L-methionine | cytosol | 2.5.1.6 | Latilactobacillus_curvatus_ELA214002__testmultiplegenomes.RAST.CDS.438 | -
S Adenosyl L homocysteine homocysteinylribohydrolase | H2O + S-Adenosyl-L-homocysteine <=> Adenine + S-Ribosyl-L-homocysteine | cytosol | 3.2.2.9 | Latilactobacillus_curvatus_ELA214002__testmultiplegenomes.RAST.CDS.1064 | -
Methylthioadenosine methylthioribohydrolase | H2O + 5-Methylthioadenosine <=> Adenine + 5-Methylthio-D-ribose | cytosol | 3.2.2.16, 3.2.2.9 | Latilactobacillus_curvatus_ELA214002__testmultiplegenomes.RAST.CDS.1064 and Latilactobacillus_curvatus_ELA214002__testmultiplegenomes.RAST.CDS.1064 | -
3 Sulfino L alanine 4 carboxy lyase | H+ + 3-Sulfino-L-alanine <=> L-Alanine + Sulfur dioxide | cytosol | 4.1.1.12 | Latilactobacillus_curvatus_ELA214002__testmultiplegenomes.RAST.CDS.266 | -
L Cysteine 2 oxoglutarate aminotransferase | 2-Oxoglutarate + L-Cysteine <=> L-Glutamate + Mercaptopyruvate | cytosol | 2.6.1.1, 2.6.1.3 | Latilactobacillus_curvatus_ELA214002__testmultiplegenomes.RAST.CDS.750 or Latilactobacillus_curvatus_ELA214002__testmultiplegenomes.RAST.CDS.1741 | -
L methionine oxidized thioredoxin S oxidoreductase | H2O + L-Methionine + Oxidized thioredoxin <=> Reduced thioredoxin + L-Methionine Sulfoxide | cytosol | 1.8.4.13, 1.8.4.14 | Latilactobacillus_curvatus_ELA214002__testmultiplegenomes.RAST.CDS.1273 or Latilactobacillus_curvatus_ELA214002__testmultiplegenomes.RAST.CDS.1311 | -